One subsystem of 851.301 (emmamglass/Bacterial_Pathogens_GENRE_Database), a genome-scale metabolic model of Fusobacterium nucleatum: 4 reactions and 2 genes.
The model file names no subsystems; reactions are grouped by the subsystem or pathway that their identifiers have in BiGG, VMH, KEGG or MetaCyc, so a group may be only a fragment of its pathway.
Identifiers like phs:C2L64_40515 are KEGG genes, often of other species, which seem to stand in for this genome's matching genes.

reaction | equation | compartment | EC | gene rule | PMID
rxn03749 | 2,4,6-Trichlorophenol + 2 NADH + O2 + H+ <-> 2,6-Dichlorohydroquinone + H2O + 2 NAD + Cl- | cytosol | 1.14.13.- | phs:C2L64_40515 | -
rxn03746 | 2,5-Dichlorohydroquinone + 2 NADH + O2 + H+ <-> Cl- + 5-Chloro-1,2,4-trihydroxybenzene + H2O + 2 NAD | cytosol | 1.14.13.- | phs:C2L64_40515 | -
rxn03747 | 2,4,5-Trichlorophenol + 2 NADH + O2 + 2 H+ <-> H2O + 2 NAD + Cl- + 2,5-Dichlorohydroquinone | cytosol | 1.14.13.- | phs:C2L64_40515 | -
rxn03691 | 3-Chloro-cis,cis-muconate + H+ <-> Protoanemonin + CO2 + Cl- | cytosol | 5.5.1.1 | rer:RER_54220 | -

Subsystem: Chlorocyclohexane and chlorobenzene degradation